Path2Models BMID000000140580: Phenylalanine, tyrosine and tryptophan biosynthesis
Organism: Bacillus cereus (strain G9842)
31 reactions and 44 genes.
The model assigns no subsystems; reactions are grouped by the KEGG pathway of their KEGG reaction, so a group may be only a fragment of its pathway. Arrows are two-way because the pipeline did not curate directions.

1. L-serine hydro-lyase [adding 1-C-(indol-3-yl)glycerol 3-phosphate; L-tryptophan and glyceraldehyde-3-phosphate-forming] (MNXR5139_i), EC 4.2.1.20
   H2O + D-glyceraldehyde 3-phosphate + L-tryptophan zwitterion ⇌ L-serine + (1S,2R)-1-C-(indol-3-yl)glycerol 3-phosphate(2-)  (intracellular)
   Genes: BCG9842_B4047 or BCG9842_B4048 or MetaCyc_GI5L_1240_MONOMER or MetaCyc_GI5L_1241_MONOMER

2. (1S,2R)-1-C-(indol-3-yl)glycerol 3-phosphate D-glyceraldehyde-3-phosphate-lyase (MNXR5141_i), EC 4.1.2.8, 4.2.1.20
   indole + D-glyceraldehyde 3-phosphate ⇌ (1S,2R)-1-C-(indol-3-yl)glycerol 3-phosphate(2-)  (intracellular)
   Genes: BCG9842_B4047 or MetaCyc_GI5L_1240_MONOMER or MetaCyc_GI5L_1241_MONOMER

3. 1-(2-Carboxyphenylamino)-1-deoxy-D-ribulose-5-phosphate carboxy-lyase(cyclizing) (MNXR3091_i), EC 4.1.1.48
   H(+) + 1-(2-carboxylatophenylamino)-1-deoxy-D-ribulose 5-phosphate(3-) ⇌ CO(2) + H2O + (1S,2R)-1-C-(indol-3-yl)glycerol 3-phosphate(2-)  (intracellular)
   Genes: BCG9842_B4050 or MetaCyc_GI5L_1238_MONOMER

4. prephenate hydro-lyase (decarboxylating; phenylpyruvate-forming) (MNXR4404_i), EC 1.3.1.12, 4.2.1.51, 4.2.1.91
   H(+) + prephenate ⇌ CO(2) + H2O + keto-phenylpyruvate  (intracellular)
   Genes: BCG9842_B0682 or MetaCyc_GI5L_4571_MONOMER

5. L-arogenate hydro-lyase (decarboxylating; L-phenylalanine-forming) (MNXR8552_i), EC 4.2.1.51, 4.2.1.91
   H(+) + L-arogenate(1-) ⇌ CO(2) + H2O + L-phenylalanine  (intracellular)
   Genes: BCG9842_B0682

6. Prephenate:NAD+ oxidoreductase(decarboxylating) (MNXR4402_i), EC 1.3.1.12, 1.3.1.43, 1.3.1.52
   prephenate + NAD(+) ⇌ NADH(2-) + CO(2) + 3-(4-hydroxyphenyl)pyruvate  (intracellular)
   Genes: BCG9842_B2283 or MetaCyc_GI5L_2990_MONOMER

7. L-tyrosine:2-oxoglutarate aminotransferase (MNXR32524_i), EC 2.6.1.1, 2.6.1.5, 2.6.1.57, 2.6.1.9
   2-oxoglutarate + L-tyrosine zwitterion ⇌ 3-(4-hydroxyphenyl)pyruvate + L-glutamate  (intracellular)
   Genes: BCG9842_B3744 or BCG9842_B2282 or BCG9842_B3771

8. Prephenate:NADP+ oxidoreductase(decarboxylating) (MNXR4403_i), EC 1.3.1.13, 1.3.1.43
   CO(2) + 3-(4-hydroxyphenyl)pyruvate + NADPH ⇌ NADP(+) + prephenate  (intracellular)
   Genes: BCG9842_B2283

9. Shikimate:NADP+ 3-oxidoreductase (MNXR55917_i), EC 1.1.1.25, 1.1.1.282
   H(+) + NADPH + 3-Dehydroshikimate ⇌ NADP(+) + shikimate  (intracellular)
   Genes: BCG9842_B0783 or MetaCyc_GI5L_4470_MONOMER

10. ATP:shikimate 3-phosphotransferase (MNXR4842_i), EC 2.7.1.71
   H(+) + 3-phosphoshikimate + ADP ⇌ ATP + shikimate  (intracellular)
   Genes: BCG9842_B0893 or MetaCyc_GI5L_2137_MONOMER or MetaCyc_GI5L_4362_MONOMER

11. Shikimate:pyrroloquinoline-quinone 3-oxidoreductase (MNXR59365_i), EC 1.1.5.8, 1.1.99.25
   3-Dehydroshikimate + pyrroloquinoline quinol(3-) ⇌ pyrroloquinoline quinone + shikimate  (intracellular)
   Genes: BCG9842_B0783

12. shikimate:NAD+ 3-oxidoreductase (MNXR56274_i), EC 1.1.1.-, 1.1.1.25, 1.1.1.282
   H(+) + NADH(2-) + 3-Dehydroshikimate ⇌ shikimate + NAD(+)  (intracellular)
   Genes: BCG9842_B0783

13. L-phenylalanine:NAD+ oxidoreductase (deaminating) (MNXR7121_i), EC 1.4.1.20, 1.4.1.9
   H2O + NAD(+) + L-phenylalanine ⇌ H(+) + NADH(2-) + NH4(+) + keto-phenylpyruvate  (intracellular)
   Genes: BCG9842_B2282 or BCG9842_B3744 or BCG9842_B3771

14. chorismate pyruvate-lyase (amino-accepting; anthranilate-forming) (MNXR729_i), EC 4.1.3.27
   H(+) + anthranilate + H2O + pyruvate ⇌ NH4(+) + chorismate(2-)  (intracellular)
   Genes: BCG9842_B4052 or BCG9842_B4053

15. 5-O-(1-Carboxyvinyl)-3-phosphoshikimate phosphate-lyase (chorismate-forming) (MNXR1160_i), EC 4.2.3.5
   chorismate(2-) + phosphate ⇌ 5-O-(1-carboxylatovinyl)-3-phosphonatoshikimate  (intracellular)
   Genes: BCG9842_B2281 or BCG9842_B3773 or MetaCyc_GI5L_1509_MONOMER or MetaCyc_GI5L_2992_MONOMER

16. Phosphoenolpyruvate:3-phosphoshikimate 5-O-(1-carboxyvinyl)-transferase (MNXR4464_i), EC 2.5.1.19
   3-phosphoshikimate + phosphoenolpyruvate ⇌ 5-O-(1-carboxylatovinyl)-3-phosphonatoshikimate + phosphate  (intracellular)
   Genes: BCG9842_B2284 or MetaCyc_GI5L_2989_MONOMER

17. Chorismate pyruvate-lyase (amino-accepting) (MNXR32743_i), EC 4.1.3.27
   H(+) + anthranilate + pyruvate + L-glutamate ⇌ chorismate(2-) + L-glutamine zwitterion  (intracellular)
   Genes: BCG9842_B4052 or BCG9842_B4053 or MetaCyc_GI5L_79_MONOMER or MetaCyc_GI5L_1235_MONOMER

18. Chorismate pyruvatemutase (MNXR1159_i), EC 5.4.99.5
   chorismate(2-) ⇌ prephenate  (intracellular)
   Genes: BCG9842_B2280 or MetaCyc_GI5L_2993_MONOMER

19. L-Phenylalanine:oxygen oxidoreductase (deaminating) (MNXR10200_i), EC 1.4.3.2
   H2O + dioxygen + L-phenylalanine ⇌ NH4(+) + keto-phenylpyruvate + hydrogen peroxide  (intracellular)
   Genes: BCG9842_B2282 or BCG9842_B3744 or BCG9842_B3771

20. L-Tyrosine:oxygen oxidoreductase (deaminating) (MNXR14134_i), EC 1.4.3.2
   H(+) + H2O + dioxygen + L-tyrosine zwitterion ⇌ H(+) + NH4(+) + 3-(4-hydroxyphenyl)pyruvate + hydrogen peroxide  (intracellular)
   Genes: BCG9842_B2282 or BCG9842_B3744 or BCG9842_B3771

21. L-tyrosine:pyruvate aminotransferase (MNXR18726_i), EC 2.6.1.58
   pyruvate + L-tyrosine zwitterion ⇌ 3-(4-hydroxyphenyl)pyruvate + L-alanine zwitterion  (intracellular)
   Genes: BCG9842_B2282 or BCG9842_B3744 or BCG9842_B3771

22. L-phenylalanine:pyruvate aminotransferase (MNXR8072_i), EC 2.6.1.58
   pyruvate + L-phenylalanine ⇌ keto-phenylpyruvate + L-alanine zwitterion  (intracellular)
   Genes: BCG9842_B2282 or BCG9842_B3744 or BCG9842_B3771

23. L-Phenylalanine:2-oxoglutarate aminotransferase (MNXR32168_i), EC 2.6.1.1, 2.6.1.24, 2.6.1.42, 2.6.1.5, 2.6.1.57, 2.6.1.58, 2.6.1.60, 2.6.1.7, 2.6.1.9
   2-oxoglutarate + L-phenylalanine ⇌ keto-phenylpyruvate + L-glutamate  (intracellular)
   Genes: BCG9842_B2282 or BCG9842_B3771 or BCG9842_B3744 or MetaCyc_GI5L_2942_MONOMER or MetaCyc_GI5L_1538_MONOMER

24. L-Phenylalanine,tetrahydrobiopterin:oxygen oxidoreductase (4-hydroxylating) (MNXR4243_i), EC 1.14.16.1
   5,6,7,8-tetrahydrobiopterin + dioxygen + L-phenylalanine ⇌ H2O + D-erythro-7,8-dihydrobiopterin + L-tyrosine zwitterion  (intracellular)
   Genes: BCG9842_B0759

25. L-serine hydro-lyase (adding indole; L-tryptophan-forming) (MNXR5140_i), EC 4.2.1.122, 4.2.1.20
   H2O + L-tryptophan zwitterion ⇌ indole + L-serine  (intracellular)
   Genes: BCG9842_B4048 or BCG9842_B4047 or MetaCyc_GI5L_1240_MONOMER or MetaCyc_GI5L_1241_MONOMER

26. Phosphoenolpyruvate:D-erythrose-4-phosphate C-(1-carboxyvinyl)transferase (phosphate hydrolysing, 2-carboxy-2-oxoethyl-forming) (MNXR1486_i), EC 2.5.1.54, 4.1.2.15
   H2O + D-erythrose 4-phosphate(2-) + phosphoenolpyruvate ⇌ 7-phospho-2-dehydro-3-deoxy-D-arabino-heptonate + phosphate  (intracellular)
   Genes: BCG9842_B2280 or MetaCyc_GI5L_2993_MONOMER or MetaCyc_GI5L_4804_MONOMER

27. 2-Dehydro-3-deoxy-D-arabino-heptonate 7-phosphate phosphate-lyase (cyclyzing) (MNXR1594_i), EC 4.2.3.4, 4.6.1.3
   (-)-3-dehydroquinate + phosphate ⇌ 7-phospho-2-dehydro-3-deoxy-D-arabino-heptonate  (intracellular)
   Genes: BCG9842_B3772 or MetaCyc_GI5L_1510_MONOMER

28. N-(5-Phospho-D-ribosyl)anthranilate:pyrophosphate phosphoribosyl-transferase (MNXR55047_i), EC 2.4.2.18
   anthranilate + 5-phosphoribosyl diphosphate ⇌ diphosphate(3-) + N-(5-phosphonato-beta-D-ribosyl)anthranilate  (intracellular)
   Genes: BCG9842_B4051 or MetaCyc_GI5L_1236_MONOMER or MetaCyc_GI5L_1237_MONOMER

29. N-(5-Phospho-beta-D-ribosyl)anthranilate ketol-isomerase (MNXR4422_i), EC 5.3.1.24
   N-(5-phosphonato-beta-D-ribosyl)anthranilate ⇌ 1-(2-carboxylatophenylamino)-1-deoxy-D-ribulose 5-phosphate(3-)  (intracellular)
   Genes: BCG9842_B4049 or MetaCyc_GI5L_1239_MONOMER

30. 3-Dehydroquinate hydro-lyase (MNXR55233_i), EC 4.2.1.10
   H2O + 3-Dehydroshikimate ⇌ (-)-3-dehydroquinate  (intracellular)
   Genes: BCG9842_B0925 or MetaCyc_GI5L_4330_MONOMER

31. 3-dehydroshikimate hydro-lyase (MNXR55234_i), EC 4.2.1.118
   3-Dehydroshikimate ⇌ H2O + 3,4-dihydroxybenzoate  (intracellular)
   Genes: BCG9842_B3341

Genes: BCG9842_B4047, BCG9842_B4048, MetaCyc_GI5L_1240_MONOMER, MetaCyc_GI5L_1241_MONOMER, BCG9842_B3744, BCG9842_B2282, BCG9842_B3771, MetaCyc_GI5L_2942_MONOMER, MetaCyc_GI5L_1538_MONOMER, BCG9842_B0759, BCG9842_B2280, MetaCyc_GI5L_2993_MONOMER, MetaCyc_GI5L_4804_MONOMER, BCG9842_B2281, BCG9842_B3773, MetaCyc_GI5L_1509_MONOMER, MetaCyc_GI5L_2992_MONOMER, BCG9842_B4050, MetaCyc_GI5L_1238_MONOMER, BCG9842_B4049, MetaCyc_GI5L_1239_MONOMER, BCG9842_B4051, MetaCyc_GI5L_1236_MONOMER, MetaCyc_GI5L_1237_MONOMER, BCG9842_B4052, BCG9842_B4053, MetaCyc_GI5L_79_MONOMER, MetaCyc_GI5L_1235_MONOMER, BCG9842_B0682, MetaCyc_GI5L_4571_MONOMER, BCG9842_B2283, MetaCyc_GI5L_2990_MONOMER, BCG9842_B2284, MetaCyc_GI5L_2989_MONOMER, BCG9842_B0893, MetaCyc_GI5L_2137_MONOMER, MetaCyc_GI5L_4362_MONOMER, BCG9842_B0783, MetaCyc_GI5L_4470_MONOMER, BCG9842_B0925, MetaCyc_GI5L_4330_MONOMER, BCG9842_B3772, MetaCyc_GI5L_1510_MONOMER, BCG9842_B3341